miBC2022_Adlercreutzia_aquisgranensis_DSM108611-draft (thh32/MiMiC2): S-methyl-5-thio-alpha-D-ribose 1-phosphate degradation II
Organism: an organism or community that the file does not name
5 reactions and 3 genes.

1. O-acetyl-L-homoserine:methanethiol 3-amino-3-carboxypropyltransferase, EC 2.5.1.49
   MTTL + O-Acetyl-L-homoserine ⇌ H+ + L-Methionine + Acetate  (cytosol)
   Genes: NODE_3_length_224018_cov_390.624977_101967_100753

2. O-acetyl-L-homoserine:hydrogen sulfide S-(3-amino-3-carboxypropyl)transferase, EC 2.5.1.49
   O-Acetyl-L-homoserine + H2S → Homocysteine + Acetate  (cytosol)
   Genes: NODE_3_length_224018_cov_390.624977_101967_100753

3. 5-Methylthio-5-deoxy-D-ribose-1-phosphate ketol-isomerase, EC 5.3.1.23
   methylthioribose-1-phosphate ⇌ methylthioribulose-1-phosphate  (cytosol)
   Genes: NODE_17_length_32901_cov_373.069918_22259_23281

4. O3-acetyl-L-serine:thiosulfate 2-amino-2-carboxyethyltransferase (reducing, L-cysteine-forming), EC 2.5.1.47
   O-Acetyl-L-serine + H2S2O3 + trdrd → H+ + Acetate + L-Cysteine + Sulfite + trdox  (cytosol)
   Genes: NODE_1_length_350646_cov_409.063520_50277_51200 or NODE_3_length_224018_cov_390.624977_101967_100753

5. 5-deoxyribose-1-phosphate isomerase, EC 5.3.1.23
   5-Deoxyribose-1-phosphate ⇌ 5-deoxy-D-ribulose-1-phosphate-c0  (cytosol)
   Genes: NODE_17_length_32901_cov_373.069918_22259_23281

Genes: NODE_3_length_224018_cov_390.624977_101967_100753, NODE_17_length_32901_cov_373.069918_22259_23281, NODE_1_length_350646_cov_409.063520_50277_51200